1055527.3 (emmamglass/PATHGENN): Monoterpenoid biosynthesis
Organism: Helicobacter pylori ELS37
3 reactions and 1 gene.
The model file names no subsystems; reactions are grouped by the subsystem or pathway that their identifiers have in BiGG, VMH, KEGG or MetaCyc, so a group may be only a fragment of its pathway.

1. (-)-Limonene,NADPH:oxygen oxidoreductase (6-hydroxylating), EC 1.14.13.48
   Limonene + NADPH + O2 + H+ → (-)-trans-Carveol + H2O + NADP  (cytosol)
   Genes: ag:AAC25032

2. Carveol Dehydrogenase, EC 1.1.1.243
   NADP + (-)-trans-Carveol ⇌ Carvol + NADPH + H+  (cytosol)
   Genes: ag:AAC25032

3. (-)-Limonene,NADPH:oxygen oxidoreductase (7-hydroxylating), EC 1.14.13.49
   NADPH + O2 + H+ + Limonene → Perillyl alcohol + H2O + NADP  (cytosol)
   Genes: ag:AAC25032